Lysine metabolism in Helicobacter pylori GAM264Ai
Subsystem of AGORA2 Helicobacter pylori GAM264Ai, a genome-scale metabolic model of Helicobacter pylori GAM264Ai, version 2.01. It holds 12 reactions and 16 genes.
Reactions are grouped by the subsystem they have in other AGORA2 strains.

reaction | equation | compartment | EC | gene rule | PMID
Lysine biosynthesis AAA pathway 2/AcetylCoA to Lysine | N2-Acetyl-L-aminoadipyl-delta-phosphate + NADPH → N2-Acetyl-L-aminoadipate semialdehyde + NADP+ + phosphate | cytoplasm | - | WP_001957547.1 or HMPREF1420_RS09785 | -
N2-(D-1-carboxylethyl)-L-lysine:NADP+ oxidoreductase (L-lysine-forming) | H2O + Lysopine + NADP+ ⇌ H+ + L-lysine + NADPH + Pyruvate | cytoplasm | - | HMPREF1420_RS06630 or WP_001957097.1 | -
lysine decarboxylase | H+ + L-lysine → 1,5-Diaminopentane + CO2 | cytoplasm | 4.1.1.18 | WP_001158581.1 or HMPREF1420_RS09345 | -
4-hydroxy-tetrahydrodipicolinate synthase | L-Aspartate 4-semialdehyde + Pyruvate ⇌ 4-hydroxy-tetrahydrodipicolinate + H2O + H+ | cytoplasm | - | 1159048.3.256.peg | -
4-hydroxy-tetrahydrodipicolinate reductase | 4-hydroxy-tetrahydrodipicolinate + H+ + NADH ⇌ H2O + NAD+ + 2,3,4,5-Tetrahydrodipicolinate | cytoplasm | - | 1159048.3.133.peg | -
tetrahydrodipicolinate succinylase | H2O + Succinyl-CoA + 2,3,4,5-Tetrahydrodipicolinate → CoA + N-Succinyl-2-L-amino-6-oxoheptanedioate | cytoplasm | 2.3.1.117 | 1159048.3.170.peg | -
succinyldiaminopimelate transaminase | 2-Oxoglutarate + N-Succinyl-LL-2,6-diaminoheptanedioate ⇌ L-glutamate + N-Succinyl-2-L-amino-6-oxoheptanedioate | cytoplasm | 2.6.1.17 | 1159048.3.167_9.peg | -
N6-(L-1,3-Dicarboxypropyl)-L-lysine:NAD+ oxidoreductase | H2O + NAD+ + L-saccharopinate(1-) ⇌ L-allysine + L-glutamate + H+ + NADH | cytoplasm | - | WP_001956993.1 | -
N-acetyl-L,L-diaminopimelate deacetylase | H2O + N6-Acetyl-LL-2,6-diaminoheptanedioate ⇌ LL-2,6-Diaminoheptanedioate + Acetate | cytoplasm | 3.5.1.47 | 1159048.3.93_17.peg | -
diaminopimelate epimerase | LL-2,6-Diaminoheptanedioate ⇌ meso-2,6-Diaminoheptanedioate | cytoplasm | 5.1.1.7 | WP_001956529.1 or HMPREF1420_RS02890 | -
diaminopimelate decarboxylase | meso-2,6-Diaminoheptanedioate + H+ → CO2 + L-lysine | cytoplasm | 4.1.1.20 | 1159048.3.260_21.peg | -
succinyl-diaminopimelate desuccinylase | H2O + N-Succinyl-LL-2,6-diaminoheptanedioate → LL-2,6-Diaminoheptanedioate + Succinate | cytoplasm | 3.5.1.18 | 1159048.3.32.peg | -